Pathway: Valine, leucine and isoleucine biosynthesis - Rhizobium sp. SRDI969
KEGG pathway rhis00290
Organism: Rhizobium sp. SRDI969 (Prokaryotes > Bacteria > Alphaproteobacteria > Rhizobium)
Genes are placed on KEGG's reference pathway by orthology. The organism may not use every step.
Only part of this genome's gene assignments is listed here.
Class: Metabolism > Amino acid metabolism

Isoleucine biosynthesis, threonine => 2-oxobutanoate => isoleucine (module M00570, complete in this genome)
(1) L-Threonine => 2-Oxobutanoate. L-Threonine <=> 2-Oxobutanoate + Ammonia (R00996, EC 4.3.1.19). Catalysed by threonine dehydratase: ilvA (N2A41_08235), eutB (N2A41_24355).
(2) 2-Oxobutanoate => (S)-2-Aceto-2-hydroxybutanoate. Pyruvate + 2-Oxobutanoate <=> (S)-2-Aceto-2-hydroxybutanoate + CO2 (R08648, EC 2.2.1.6). Catalysed by acetolactate synthase I/II/III large subunit: N2A41_13855; acetolactate synthase I/III small subunit: ilvN (N2A41_13850).
(3) (S)-2-Aceto-2-hydroxybutanoate <=> (R)-3-Hydroxy-3-methyl-2-oxopentanoate (R05069, EC 1.1.1.86). Catalysed by ketol-acid reductoisomerase: ilvC (N2A41_13665).
(4) (R)-3-Hydroxy-3-methyl-2-oxopentanoate <=> (R)-2,3-Dihydroxy-3-methylpentanoate. (R)-2,3-Dihydroxy-3-methylpentanoate + NADP+ <=> (R)-3-Hydroxy-3-methyl-2-oxopentanoate + NADPH + H+ (R05068, EC 1.1.1.86). Catalysed by ketol-acid reductoisomerase: ilvC.
(5) (R)-2,3-Dihydroxy-3-methylpentanoate => (S)-3-Methyl-2-oxopentanoic acid. Reaction R05070.
(6) (S)-3-Methyl-2-oxopentanoic acid => L-Isoleucine. Reaction R02199.

Valine/isoleucine biosynthesis, pyruvate => valine / 2-oxobutanoate => isoleucine (module M00019, partly present)
(1) Pyruvate => (S)-2-Acetolactate. (S)-2-Acetolactate + CO2 <=> 2 Pyruvate (R00226, EC 2.2.1.6). Catalysed by acetolactate synthase I/II/III large subunit: N2A41_13855; acetolactate synthase I/III small subunit: ilvN.
(2) (S)-2-Acetolactate <=> 3-Hydroxy-3-methyl-2-oxobutanoic acid (R05071, EC 1.1.1.86). Catalysed by ketol-acid reductoisomerase: ilvC.
(3) 3-Hydroxy-3-methyl-2-oxobutanoic acid <=> (R)-2,3-Dihydroxy-3-methylbutanoate. (R)-2,3-Dihydroxy-3-methylbutanoate + NADP+ <=> 3-Hydroxy-3-methyl-2-oxobutanoic acid + NADPH + H+ (R04440, EC 1.1.1.86). Catalysed by ketol-acid reductoisomerase: ilvC.
  Alternative to steps 2-3: (S)-2-Acetolactate => (R)-2,3-Dihydroxy-3-methylbutanoate. (R)-2,3-Dihydroxy-3-methylbutanoate + NADP+ <=> (S)-2-Acetolactate + NADPH + H+ (R04439, EC 1.1.1.86). Catalysed by ketol-acid reductoisomerase: ilvC.
(4) (R)-2,3-Dihydroxy-3-methylbutanoate => 3-Methyl-2-oxobutanoic acid. Reaction R04441.
(5) 3-Methyl-2-oxobutanoic acid => L-Valine. Reaction R01214.
(6) New starting compound: 2-Oxobutanoate => (S)-2-Aceto-2-hydroxybutanoate. Reaction R08648 (N2A41_13855, ilvN), as in step 2 of module M00570.
(7) (S)-2-Aceto-2-hydroxybutanoate <=> (R)-3-Hydroxy-3-methyl-2-oxopentanoate. Reaction R05069 (ilvC), as in step 3 of module M00570.
(8) (R)-3-Hydroxy-3-methyl-2-oxopentanoate <=> (R)-2,3-Dihydroxy-3-methylpentanoate. Reaction R05068 (ilvC), as in step 4 of module M00570.
(9) (R)-2,3-Dihydroxy-3-methylpentanoate => (S)-3-Methyl-2-oxopentanoic acid. Reaction R05070.
(10) (S)-3-Methyl-2-oxopentanoic acid => L-Isoleucine. Reaction R02199.

Leucine biosynthesis, 2-oxoisovalerate => 2-oxoisocaproate (module M00432, partly present)
(1) 3-Methyl-2-oxobutanoic acid + Acetyl-CoA => alpha-Isopropylmalate. alpha-Isopropylmalate + CoA <=> Acetyl-CoA + 3-Methyl-2-oxobutanoic acid + H2O (R01213, EC 2.3.3.13). Catalysed by 2-isopropylmalate synthase: cimA (N2A41_06490), leuA (N2A41_15325).
(2) alpha-Isopropylmalate <=> (2R,3S)-3-Isopropylmalate. alpha-Isopropylmalate <=> 2-Isopropylmaleate + H2O (R03968, EC 4.2.1.33). Catalysed by 3-isopropylmalate/(R)-2-methylmalate dehydratase small subunit: leuD (N2A41_22050). Then: (2R,3S)-3-Isopropylmalate <=> 2-Isopropylmaleate + H2O (R04001, EC 4.2.1.33). Catalysed by 3-isopropylmalate/(R)-2-methylmalate dehydratase small subunit: leuD.
(3) (2R,3S)-3-Isopropylmalate => 4-Methyl-2-oxopentanoate. (2R,3S)-3-Isopropylmalate + NAD+ <=> (2S)-2-Isopropyl-3-oxosuccinate + NADH + H+ (R04426, EC 1.1.1.85). Catalysed by 3-isopropylmalate dehydrogenase: leuB (N2A41_22060). Then: 4-Methyl-2-oxopentanoate + CO2 <=> (2S)-2-Isopropyl-3-oxosuccinate (R01652). Non-enzymatic.

Further reactions
  (R)-2-Methylmalate => 2-Methylmaleate. (R)-2-Methylmalate <=> 2-Methylmaleate + H2O (R03896, EC 4.2.1.35). Catalysed by 3-isopropylmalate/(R)-2-methylmalate dehydratase small subunit: leuD.
  2-Methylmaleate => D-erythro-3-Methylmalate. 2-Methylmaleate + H2O <=> D-erythro-3-Methylmalate (R03898, EC 4.2.1.35). Catalysed by 3-isopropylmalate/(R)-2-methylmalate dehydratase small subunit: leuD.
  D-erythro-3-Methylmalate => 2-Oxobutanoate. 2-Oxobutanoate + CO2 + NADH + H+ <=> D-erythro-3-Methylmalate + NAD+ (R00994, EC 1.1.1.85). Catalysed by 3-isopropylmalate dehydrogenase: leuB.

Modules complete in this genome
  Isoleucine biosynthesis, threonine => 2-oxobutanoate => isoleucine (M00570)
